Path2Models BMID000000141364: N-Glycan biosynthesis
Organism: Corynebacterium diphtheriae (strain 31A)
1 reaction and 1 gene.
The model assigns no subsystems; reactions are grouped by the KEGG pathway of their KEGG reaction, so a group may be only a fragment of its pathway. Arrows are two-way because the pipeline did not curate directions.

- H(+) + GDP-alpha-D-mannose + Dolichyl phosphate ⇌ Dolichyl phosphate D-mannose + GDP(2-) in the intracellular. GDPmannose:dolichyl-phosphate O-beta-D-mannosyltransferase (EC 2.4.1.83), encoded by CD31A_1238. KEGG R01009.